One subsystem of Path2Models BMID000000142694, a genome-scale metabolic model of Synechocystis sp. PCC 6803: 3 reactions and 3 genes.
The model assigns no subsystems; reactions are grouped by the KEGG pathway of their KEGG reaction, so a group may be only a fragment of its pathway. Arrows are two-way because the pipeline did not curate directions.

reaction | equation | compartment | EC | gene rule | PMID
2-phenylacetamide amidohydrolase | H(+) + H2O + 2-phenylacetamide <-> H(+) + NH4(+) + phenylacetate | intracellular | 3.5.1.4 | MYO_125870 | -
R05551 | H2O + acrylamide <-> acrylate + NH4(+) | intracellular | 3.5.1.4, 3.5.1.49 | MYO_125870 or MetaCyc_GJOT_2489_MONOMER | -
Acrylonitrile aminohydrolase | H(+) + 2 H2O + acrylonitrile <-> H(+) + acrylate + NH4(+) | intracellular | 3.5.5.1, 3.5.5.5, 3.5.5.7 | MYO_127800 | -

Genes: MYO_125870, MetaCyc_GJOT_2489_MONOMER, MYO_127800

Subsystem: Styrene degradation